AGORA2 Staphylococcus epidermidis VCU081: Cholesterol metabolism
Organism: Staphylococcus epidermidis VCU081
4 reactions and 4 genes.

1. Dimethylallyltranstransferase (DMATT), EC 2.5.1.1
   Dimethylallyl diphosphate + Isopentenyl diphosphate => Geranyl diphosphate + Diphosphate  (cytosol)
   Genes: unknown genes and SEVCU081_RS06030
   Rhea 22411; KEGG R01658; MetaNetX MNXR97512

2. Geranyltranstransferase (GRTT), EC 2.5.1.10
   Geranyl diphosphate + Isopentenyl diphosphate => Farnesyl diphosphate + Diphosphate  (cytosol)
   Genes: unknown genes and SEVCU081_RS06030 and unknown gene) or SEVCU081_RS06030
   Rhea 19364; KEGG R02003; MetaNetX MNXR99634

3. Farnesyltranstransferase (FRTT), EC 2.5.1.29
   Farnesyl diphosphate + Isopentenyl diphosphate => 2-trans,6-trans,10-trans-geranylgeranyl diphosphate(3-) + Diphosphate  (cytosol)
   Genes: SEVCU081_RS06235 or SEVCU081_RS06225
   MetaNetX MNXR55435

4. Farnesyltranstransferase (Trans, Trans, Cis-Geranylgeranyl Diphosphate-Generating) (FT), EC 2.5.1.-
   Farnesyl diphosphate + Isopentenyl diphosphate => Diphosphate + trans,trans,cis-Geranylgeranyl diphosphate  (cytosol)
   Genes: SEVCU081_RS05395
   MetaNetX MNXR99666

Genes: SEVCU081_RS06030, SEVCU081_RS06235, SEVCU081_RS06225, SEVCU081_RS05395